Naphthalene degradation in Clostridium butyricum (metagenomic species pangenome msp_0329)
Subsystem of Gut microbiome atlas model msp_0329, a genome-scale metabolic model of Clostridium butyricum (metagenomic species pangenome msp_0329). It holds 5 reactions.
The model file names no subsystems; reactions are grouped by the subsystem or pathway that their identifiers have in BiGG, VMH, KEGG or MetaCyc, so a group may be only a fragment of its pathway.

1. salicylate,NADH:oxygen oxidoreductase, EC 1.14.13.1
   NADH + O2 + 2 H+ + 3-Methylsalicylate => H2O + NAD + CO2 + 3-Methylcatechol  (cytosol)

2. alcohol:NAD+ oxidoreductase, EC 1.1.1.1
   NADH + H+ + 1-Naphthaldehyde => NAD + 1-Naphthalenemethanol  (cytosol)

3. alcohol:NAD+ oxidoreductase, EC 1.1.1.1
   NADH + H+ + 2-Naphthaldehyde => NAD + (2-Naphthyl)methanol  (cytosol)

4. salicylate,NADH:oxygen oxidoreductase, EC 1.14.13.1
   NADH + O2 + 2 H+ + 4-Hydroxymethylsalicylate => H2O + NAD + CO2 + 4-Hydroxymethylcatechol  (cytosol)

5. salicylate,NADH:oxygen oxidoreductase, EC 1.14.13.1
   NADH + O2 + 2 H+ + m-Cresotic acid => H2O + NAD + CO2 + 4-Methylcatechol  (cytosol)